One subsystem of Path2Models BMID000000142802, a genome-scale metabolic model of Listeria monocytogenes SLCC5850: 2 reactions and 2 genes.
The model assigns no subsystems; reactions are grouped by the KEGG pathway of their KEGG reaction, so a group may be only a fragment of its pathway. Arrows are two-way because the pipeline did not curate directions.

1. acetaldehyde:NAD+ oxidoreductase (CoA-acetylating), EC 1.2.1.10
   H(+) + NADH(2-) + acetyl-CoA(4-) <-> CoA + acetaldehyde + NAD(+)  (intracellular)
   Genes: LMOSLCC5850_1699
   KEGG R00228

2. R03966, EC 5.3.2.-, 5.3.2.6
   (3E)-2-oxohex-3-enedioate <-> (3E)-2-oxohex-3-enedioate  (intracellular)
   Genes: LMOSLCC5850_2568
   KEGG R03966

Subsystem: Dioxin degradation